One subsystem of filtered-Reactions.tbl (DriesClose/Validation-PaRMMoSaHN), a genome-scale metabolic model of an organism or community that the file does not name: 4 reactions and 4 genes.

1. ATP:beta-D-glucose 6-phosphotransferase, EC 2.7.1.1, 2.7.1.2
   beta-D-Glucose + ATP -> H+ + ADP + beta-D-Glucose 6-phosphate  (cytosol)
   Genes: KDHFCO_11945

2. alpha,alpha-trehalose:phosphate alpha-D-glucosyltransferase, EC 2.4.1.231
   Phosphate + TRHL -> D-Glucose + Glucose-1-phosphate  (cytosol)
   Genes: KDHFCO_02365 or KDHFCO_02535 or KDHFCO_03935

3. ATP:D-glucose 6-phosphotransferase, EC 2.7.1.1, 2.7.1.2
   D-Glucose + ATP -> H+ + ADP + D-glucose-6-phosphate  (cytosol)
   Genes: KDHFCO_11945

4. ATP:alpha-D-glucose 6-phosphotransferase, EC 2.7.1.1, 2.7.1.2
   ATP + ALPHA-D-GLUCOSE -> H+ + ADP + 6-O-phosphonato-alpha-D-glucopyranose  (cytosol)
   Genes: KDHFCO_11945

Subsystem: trehalose degradation V